# DNA replication - Streptomyces sp. CdTB01
KEGG pathway scx03030
Organism: Streptomyces sp. CdTB01 (Prokaryotes > Bacteria > Actinomycetota > Streptomyces)
Projected from a reference pathway through KEGG orthologs, so not all of it need apply to this organism.
Class: Genetic Information Processing > Replication and repair

A complex network of interacting proteins and enzymes is required for DNA replication. Generally, DNA replication follows a multistep enzymatic pathway. At the DNA replication fork, a DNA helicase (DnaB or MCM complex) precedes the DNA synthetic machinery and unwinds the duplex parental DNA in cooperation with the SSB or RPA. On the leading strand, replication occurs continuously in a 5 to 3 direction, whereas on the lagging strand, DNA replication occurs discontinuously by synthesis and joining of short Okazaki fragments. In prokaryotes, the leading strand replication apparatus consists of a DNA polymerase (pol III core), a sliding clamp (beta), and a clamp loader (gamma delta complex). The DNA primase (DnaG) is needed to form RNA primers. Normally, during replication of the lagging-strand DNA template, an RNA primer is removed either by an RNase H or by the 5 to 3 exonuclease activity of DNA pol I, and the DNA ligase joins the Okazaki fragments. In eukaryotes, three DNA polymerases (alpha, delta, and epsilon) have been identified. DNA primase forms a permanent complex with DNA polymerase alpha. PCNA and RFC function as a clamp and a clamp loader. FEN 1 and RNase H1 remove the RNA from the Okazaki fragments and DNA ligase I joins the DNA.

## Genes
  AS200_00635: DNA polymerase III [K02342; EC 2.7.7.7]
  AS200_11855: DNA polymerase III subunit epsilon [K02342; EC 2.7.7.7]
  AS200_34110: DNA polymerase III subunit epsilon [K02342; EC 2.7.7.7]
  AS200_36000: DNA polymerase III subunit epsilon [K02342; EC 2.7.7.7]
  AS200_32595: DNA polymerase III subunit alpha [K02337; EC 2.7.7.7]
  AS200_24265: hypothetical protein [K02343; EC 2.7.7.7]
  AS200_22070: DNA polymerase III subunit delta' [K02341; EC 2.7.7.7]
  AS200_29675: DNA polymerase III subunit delta [K02340; EC 2.7.7.7]
  AS200_23440: DNA polymerase III subunit beta [K02338; EC 2.7.7.7]
  AS200_23605: replicative DNA helicase [K02314; EC 5.6.2.3]
  AS200_30230: DNA primase [K02316; EC 2.7.7.101]
  AS200_23585: single-stranded DNA-binding protein [K03111]
  AS200_28905: single-stranded DNA-binding protein [K03111]
  AS200_40760: ribonuclease HI [K03469; EC 3.1.26.4]
  AS200_31215: acid phosphatase [K22316; EC 3.1.26.4, 3.1.3.73]
  AS200_12990: ribonuclease HII [K03470; EC 3.1.26.4]
  AS200_32995: DNA polymerase I [K02335; EC 2.7.7.7]
  AS200_04100: DNA ligase (NAD(+)) LigA [K01972; EC 6.5.1.2]
  AS200_15985: DNA ligase (NAD(+)) LigA [K01972; EC 6.5.1.2]
